One subsystem of L_acidophilus_La_14 (BioSystemsUM/lab_models), a genome-scale metabolic model of an organism or community that the file does not name: 3 reactions and 4 genes.
The model file names no subsystems; reactions are grouped by the subsystem or pathway that their identifiers have in BiGG, VMH, KEGG or MetaCyc, so a group may be only a fragment of its pathway.

- L-Serine -> Ammonium + Pyruvate in the cytoplasm. Threonine ammonia-lyase (serine) (EC 4.3.1.15, 4.3.1.17, 4.3.1.19), encoded by LA14_1394 or LA14_1395.
- H2O + O-Phospho-L-homoserine -> Phosphate + L-Threonine in the cytoplasm. Threonine synthase (EC 4.2.3.1), encoded by LA14_1220.
- L-Threonine <-> Acetaldehyde + Glycine in the cytoplasm. Threonine aldolase (EC 4.1.2.48, 4.1.2.5), encoded by LA14_0254.

Genes: LA14_0254, LA14_1394, LA14_1395, LA14_1220

Subsystem: Glycine, serine and threonine metabolism